One subsystem of blankName (saracardoso/Metabolic_Models), a genome-scale metabolic model of Homo sapiens: 47 reactions and 53 genes.

- H+ + oxalosuccinate -> AKG + CO2 in the cytosol. MAR04111 (EC 1.1.1.42), encoded by IDH1 or IDH2. PMID 16489927, 9866202. KEGG R00268; MetaNetX MNXR105305. Closed in the default model.
- H+ + oxalosuccinate -> AKG + CO2 in the mitochondria. MAR04112 (EC 1.1.1.42), encoded by IDH1 or IDH2. PMID 16489927, 9866202. KEGG R00268; MetaNetX MNXR105305. Closed in the default model.
- AKG + H+ + thiamin-PP -> 3-carboxy-1-hydroxypropyl-ThPP + CO2 in the mitochondria. MAR04209 (EC 1.2.4.2), encoded by OGDH or DHTKD1 or OGDHL. PMID 10676873, 3207422. KEGG R00621; MetaNetX MNXR105310. Closed in the default model.
- 3-carboxy-1-hydroxypropyl-ThPP + lipoamide -> S-succinyldihydrolipoamide + thiamin-PP in the mitochondria. MAR06413 (EC 1.2.4.2), encoded by OGDH or DHTKD1 or OGDHL. PMID 10676873. KEGG R03316; MetaNetX MNXR105357, MNXR108089. Closed in the default model.
- CoA + S-succinyldihydrolipoamide -> dihydrolipoamide + succinyl-CoA in the mitochondria. MAR06414 (EC 2.3.1.61), encoded by DLST. PMID 8076640, 9620315. KEGG R02570; MetaNetX MNXR107585, MNXR95656. Closed in the default model.
- acetoacetate + succinyl-CoA -> acetoacetyl-CoA + succinate in the mitochondria. MAR03787 (EC 2.8.3.5), encoded by OXCT1 or OXCT2. PMID 8751852. Rhea 25481, 25480; KEGG R00410; MetaNetX MNXR102148. Closed in the default model.
- CoA + GTP + succinate <-> GDP + Pi + succinyl-CoA in the mitochondria. MAR04147 (EC 6.2.1.4), encoded by (SUCLG1 and SUCLG2) or (SUCLA2 and SUCLG1). PMID 2943604, 3422742, 3956747, 9765291. Rhea 22123, 22120; KEGG R00432; MetaNetX MNXR104637.
- ADP + Pi + succinyl-CoA <-> ATP + CoA + succinate in the mitochondria. MAR04152 (EC 6.2.1.5), encoded by (SUCLG1 and SUCLG2) or (SUCLA2 and SUCLG1). PMID 2943604, 3956747, 9765291. Rhea 17664, 17661; KEGG R00405; MetaNetX MNXR104635.
- fumarate + ubiquinol <-> succinate + ubiquinone in the mitochondria. MAR04652 (EC 1.3.5.1), encoded by SDHA and SDHB and SDHC and SDHD. PMID 2843227. KEGG R02164; MetaNetX MNXR107340.
- FADH2 + fumarate <-> FAD + succinate in the mitochondria. MAR08743 (EC 1.3.5.1), encoded by SDHA and SDHB and SDHC and SDHD. KEGG R00408; MetaNetX MNXR99636.
- AKG + CoA + NAD+ -> CO2 + NADH + succinyl-CoA in the mitochondria. MAR05297 (EC 1.2.4.2), encoded by DLD and OGDH and DLST. PMID 18004749, 18206986, 3207422. KEGG R08549; MetaNetX MNXR95655.
- AKG + H+ + lipoamide -> CO2 + S-succinyldihydrolipoamide in the mitochondria. MAR06411 (EC 1.2.4.2), encoded by OGDH or DHTKD1 or OGDHL. PMID 10676873. KEGG R01700; MetaNetX MNXR107130, MNXR95657. Closed in the default model.
- H+ + oxalosuccinate -> AKG + CO2 in the peroxisome. MAR04113 (EC 1.1.1.42), encoded by IDH1 or IDH2. PMID 16489927, 9866202. KEGG R00268; MetaNetX MNXR105305. Closed in the default model.
- ATP + citrate + CoA -> acetyl-CoA + ADP + OAA + Pi in the cytosol. MAR04149 (EC 2.3.3.8), encoded by ACLY. PMID 1371749, 7417478. Rhea 21162, 21160; KEGG R00352; MetaNetX MNXR95268.
- H+ + NADH + OAA <-> malate + NAD+ in the cytosol. MAR04139 (EC 1.1.1.37), encoded by MDH1 or MDH1B. PMID 6625603, 7305925. KEGG R00342; MetaNetX MNXR101439.
- fumarate + H2O <-> malate in the cytosol. MAR04408 (EC 4.2.1.2), encoded by FH. PMID 7287666. KEGG R01082; MetaNetX MNXR99705.
- fumarate + H2O <-> malate in the mitochondria. MAR04410 (EC 4.2.1.2), encoded by FH. PMID 7287666. KEGG R01082; MetaNetX MNXR99705.
- H+ + NADH + OAA <-> malate + NAD+ in the mitochondria. MAR04141 (EC 1.1.1.37), encoded by MDH2. PMID 6625603, 7305925. Rhea 21435, 21432; KEGG R00342; MetaNetX MNXR101439.
- citrate <-> isocitrate in the cytosol. MAR04454 (EC 4.2.1.3), encoded by ACO1 or IREB2. PMID 15263083, 16511074. KEGG R01324; MetaNetX MNXR95384.
- isocitrate + NADP+ -> AKG + CO2 + NADPH in the cytosol. MAR00710 (EC 1.1.1.42), encoded by IDH1 or IDH2. PMID 10521434, 15173171. KEGG R00267; MetaNetX MNXR100781. Closed in the default model.
- cis-aconitate + H2O -> citrate in the mitochondria. MAR04458 (EC 4.2.1.3), encoded by ACO2 or ACO1. PMID 15263083, 16511074. Rhea 10231, 10228; KEGG R01325; MetaNetX MNXR105321, MNXR95386. Closed in the default model.
- citrate + CoA + H+ <-> acetyl-CoA + H2O + OAA in the mitochondria. MAR04145 (EC 2.3.3.1, 2.3.3.3), encoded by CS. PMID 12549038. Rhea 16848, 16845; KEGG R00351; MetaNetX MNXR96920.
- citrate -> isocitrate in the mitochondria. MAR04456 (EC 4.2.1.3), encoded by ACO2 or ACO1. PMID 15263083, 16511074. KEGG R01324; MetaNetX MNXR95384. Closed in the default model.
- isocitrate + NAD+ -> AKG + CO2 + NADH in the mitochondria. MAR03957 (EC 1.1.1.41), encoded by IDH3G or IDH3B or IDH3A. KEGG R00709; MetaNetX MNXR100782. Closed in the default model.
- isocitrate + NADP+ -> AKG + CO2 + NADPH in the mitochondria. MAR03958 (EC 1.1.1.42), encoded by IDH1 or IDH2. KEGG R00267; MetaNetX MNXR100781. Closed in the default model.
- citrate -> acetate + OAA in the mitochondria. MAR05294 (EC 4.1.-.-), encoded by CLYBL. PMID 11741334. Rhea 10761, 10760; KEGG R00362; MetaNetX MNXR96731. Closed in the default model.
- H+ + hydroxypyruvate + NADPH -> glycerate + NADP+ in the cytosol. MAR04465 (EC 1.1.1.79, 1.1.1.81), encoded by GRHPR. PMID 2689175, 4835376, 8120891, 9463747. KEGG R01392; MetaNetX MNXR100336.
- ATP + glycerate -> 2-phospho-D-glycerate + ADP + H+ in the cytosol. MAR08781, no gene assigned. KEGG R08572; MetaNetX MNXR100329. Closed in the default model.
- H+ + NADPH + oxalosuccinate -> isocitrate + NADP+ in the cytosol. MAR04585 (EC 1.1.1.42), encoded by IDH1 or IDH2. PMID 10521434, 16489927, 9866202. KEGG R01899; MetaNetX MNXR105340. Closed in the default model.
- H+ + NADPH + oxalosuccinate -> isocitrate + NADP+ in the mitochondria. MAR04586 (EC 1.1.1.42), encoded by IDH1 or IDH2. PMID 10521434, 16489927, 9866202. KEGG R01899; MetaNetX MNXR105340. Closed in the default model.
- H+ + NADPH + oxalosuccinate -> isocitrate + NADP+ in the peroxisome. MAR04587 (EC 1.1.1.42), encoded by IDH1 or IDH2. PMID 10521434, 16489927, 9866202. KEGG R01899; MetaNetX MNXR105340. Closed in the default model.
- H+ + NADH + oxalosuccinate -> isocitrate + NAD+ in the mitochondria. MAR04588 (EC 1.1.1.42), encoded by IDH1 or IDH2. PMID 10521434, 16489927, 18484410, 9866202. MetaNetX MNXR105341. Closed in the default model.
- cis-aconitate + H2O -> isocitrate in the mitochondria. MAR04589 (EC 4.2.1.3), encoded by ACO2 or ACO1. PMID 15263083, 16511074. KEGG R01900; MetaNetX MNXR105342, MNXR95387. Closed in the default model.
- glycolate + O2 -> glyoxalate + H2O2 in the peroxisome. MAR07706 (EC 1.1.3.15), encoded by HAO1 or HAO2. KEGG R00475; MetaNetX MNXR100338. Closed in the default model.
- glyoxalate + H2O + O2 -> H+ + H2O2 + oxalate in the peroxisome. MAR07704 (EC 1.1.3.15), encoded by HAO1 or HAO2. KEGG R00466; MetaNetX MNXR100305. Closed in the default model.
- ATP + D-xylulose -> ADP + D-xylulose-1-phosphate + H+ in the cytosol. MAR08772 (EC 2.7.1.3), encoded by KHK. MetaNetX MNXR100937. Closed in the default model.
- D-xylulose-1-phosphate -> DHAP + glycolaldehyde in the cytosol. MAR08773 (EC 4.1.2.13), encoded by ALDOC or ALDOB or ALDOA or LOC112694756. KEGG R01785; MetaNetX MNXR99465. Closed in the default model.
- glycolaldehyde + H2O + NAD+ -> glycolate + 2 H+ + NADH in the cytosol. MAR08775 (EC 1.2.1.4, 1.2.1.5), encoded by ALDH3B1 or ALDH3A2 or ALDH3A1 or ALDH3B2 or ALDH9A1 or ALDH7A1 or ALDH1A3. Rhea 20002, 20001; KEGG R01333; MetaNetX MNXR100065. Closed in the default model.
- H+ + hydroxypyruvate -> CO2 + glycolaldehyde in the cytosol. MAR08774, no gene assigned. KEGG R01393; MetaNetX MNXR100700. Closed in the default model.
- H+ + hydroxypyruvate -> CO2 + glycolaldehyde in the mitochondria. MAR08777, no gene assigned. KEGG R01393; MetaNetX MNXR100700. Closed in the default model.
- glycolaldehyde + H2O + NAD+ -> glycolate + 2 H+ + NADH in the mitochondria. MAR08778 (EC 1.2.1.3), encoded by ALDH3A2 or ALDH2 or ALDH1B1 or ALDH9A1 or ALDH7A1. Rhea 20002, 20001; KEGG R01333; MetaNetX MNXR100064. Closed in the default model.
- glyoxalate + H+ + NADPH -> glycolate + NADP+ in the mitochondria. MAR08779, encoded by GRHPR. KEGG R00465; MetaNetX MNXR100332.
- glyoxalate + H2O + NAD+ -> 2 H+ + NADH + oxalate in the cytosol. MAR08780 (EC 1.1.1.27), encoded by LDHB or UEVLD or LDHC or LDHAL6A or LDHD or LDHAL6B. MetaNetX MNXR100304.
- H+ + hydroxypyruvate + NADH -> glycerate + NAD+ in the cytosol. MAR08782 (EC 1.1.1.79, 1.1.1.81), encoded by GRHPR. KEGG R01388; MetaNetX MNXR100325, MNXR100701.
- 3 H+ + 2 hydroxypyruvate + NADH -> NAD+ + 2 (S)-Glycerate in the cytosol. Hydroxypyruvate Reductase (NADH) (EC 1.1.1.27), encoded by (LDHB and LDHA) or LDHB or LDHA or LDHC or LDHAL6A or LDHD or LDHAL6B. PMID 14635115, 5635456. MetaNetX MNXR100701.
- NAD+ + malate <-> H+ + NADH + OAA in the peroxisome. Malate Dehydrogenase, Peroxisomal, no gene assigned. PMID 17173541. MetaNetX MNXR101439.
- citrate -> acetate + OAA in the cytosol. Citrate Lyase (EC 4.1.3.6), encoded by CLYBL. PMID 11741334. Rhea 10761, 10760; MetaNetX MNXR96731. Closed in the default model.

Subsystem: Tricarboxylic acid cycle and glyoxylate/dicarboxylate metabolism